beta-Alanine metabolism in an organism or community that the file does not name
Subsystem of TBhypo3815_SEED_model (celawson87/reverseEcology), a genome-scale metabolic model of an organism or community that the file does not name. It holds 3 reactions and 3 genes.
The model file names no subsystems; reactions are grouped by the subsystem or pathway that their identifiers have in BiGG, VMH, KEGG or MetaCyc, so a group may be only a fragment of its pathway.

reaction | equation | compartment | EC | gene rule | PMID
L-Alanine:3-oxopropanoate aminotransferase | 3-Oxopropanoate + L-Alanine ⇌ beta-Alanine + Pyruvate | cytosol_0 | 2.6.1.18 | TBhypo3815_CDS_4782 | -
Pantoate beta alanine ligase AMP forming | beta-Alanine + ATP + Pantoate → AMP + PAN + PPi | cytosol_0 | 6.3.2.1 | TBhypo3815_CDS_4258 | -
3-Oxopropanoate:NAD+ oxidoreductase (decarboxylating, | NAD + CoA + 3-Oxopropanoate ⇌ CO2 + NADH + Acetyl-CoA | cytosol_0 | 1.2.1.18 | TBhypo3815_CDS_3103 | -